Generated by homology with MetaCyc database (JunGeng/Microbiota-D3): Entner-Doudoroff pathway III (semi-phosphorylative)
Organism: Granulicatella elegans ATCC 700633
3 reactions and 3 genes.

reaction | equation | compartment | EC | gene rule | PMID
3PGAREARR-RXN: 2,3-bisphosphoglycerate-independent phosphoglycerate mutase;2,3-bisphosphoglycerate-dependent phosphoglycerate mutase;cofactor-independent phosphoglycerate mutase | 2-phospho-D-glycerate <=> 3-phospho-D-glycerate | system | 5.4.2.12 | WP_006703958.1 | -
2PGADEHYDRAT-RXN: enolase;phosphoglycerate enolase;phosphopyruvate hydratase | 2-phospho-D-glycerate <=> phosphoenolpyruvate + H2O | system | 4.2.1.11 | WP_006703959.1 | -
PEPDEPHOS-RXN: pyruvate kinase | ADP + phosphoenolpyruvate + H+ => ATP + pyruvate | system | 2.7.1.40 | WP_006702862.1 | -